One subsystem of Path2Models BMID000000141197, a genome-scale metabolic model of Asticcacaulis excentricus (strain ATCC 15261 / DSM 4724 / VKM B-1370 / CB 48): 30 reactions and 59 genes.
The model assigns no subsystems; reactions are grouped by the KEGG pathway of their KEGG reaction, so a group may be only a fragment of its pathway. Arrows are two-way because the pipeline did not curate directions.

1. isocitrate hydro-lyase (cis-aconitate-forming), EC 4.2.1.3
   H2O + cis-aconitate(3-) ⇌ isocitrate(3-)  (intracellular)
   Genes: Astex_0445 or Astex_0448

2. isocitrate glyoxylate-lyase (succinate-forming), EC 4.1.3.1
   isocitrate(3-) ⇌ succinate(2-) + glyoxylate  (intracellular)
   Genes: Astex_0457

3. acetyl-CoA:glyoxylate C-acetyltransferase (thioester-hydrolysing, carboxymethyl-forming), EC 2.3.3.9, 4.1.3.2
   H2O + acetyl-CoA(4-) + glyoxylate ⇌ H(+) + CoA + (S)-malate  (intracellular)
   Genes: Astex_1927 or MetaCyc_GJ7A_1952_MONOMER

4. (S)-malate:NAD+ oxidoreductase, EC 1.1.1.299, 1.1.1.37, 1.1.1.38
   H(+) + NADH(2-) + oxaloacetate ⇌ NAD(+) + (S)-malate  (intracellular)
   Genes: Astex_0205 or MetaCyc_GJ7A_205_MONOMER

5. D-Glycerate:NAD+ 2-oxidoreductase, EC 1.1.1.26, 1.1.1.29, 1.1.1.79, 1.1.1.81
   H(+) + NADH(2-) + 3-hydroxypyruvate ⇌ D-glycerate + NAD(+)  (intracellular)
   Genes: Astex_2551 or Astex_0779

6. ATP:(R)-glycerate 3-phosphotransferase, EC 2.7.1.31
   H(+) + 3-phospho-D-glycerate + ADP ⇌ D-glycerate + ATP  (intracellular)
   Genes: Astex_3564

7. D-Glycerate:NADP+ 2-oxidoreductase, EC 1.1.1.79, 1.1.1.81, 1.1.1.92
   H(+) + 3-hydroxypyruvate + NADPH ⇌ D-glycerate + NADP(+)  (intracellular)
   Genes: Astex_2551 or Astex_0779

8. (R)-Glycerate:NAD+ oxidoreductase, EC 1.1.1.-, 1.1.1.60
   H(+) + NADH(2-) + 2-hydroxy-3-oxopropanoate ⇌ D-glycerate + NAD(+)  (intracellular)
   Genes: Astex_2950

9. (R)-Glycerate:NADP+ oxidoreductase, EC 1.1.1.60
   H(+) + 2-hydroxy-3-oxopropanoate + NADPH ⇌ D-glycerate + NADP(+)  (intracellular)
   Genes: Astex_2950 or MetaCyc_GJ7A_3002_MONOMER

10. glycolate:NADP+ oxidoreductase, EC 1.1.1.26, 1.1.1.79
   H(+) + NADPH + glyoxylate ⇌ glycolate + NADP(+)  (intracellular)
   Genes: Astex_2551 or Astex_0779 or Astex_1292

11. Glycolate:oxygen 2-oxidoreductase, EC 1.1.3.-, 1.1.3.15
   hydrogen peroxide + glyoxylate ⇌ glycolate + dioxygen  (intracellular)
   Genes: Astex_1292 or Astex_0779 or Astex_2551

12. Glycolate:NAD+ oxidoreductase, EC 1.1.1.26, 1.1.1.29, 1.1.1.79
   H(+) + NADH(2-) + glyoxylate ⇌ glycolate + NAD(+)  (intracellular)
   Genes: Astex_0779 or Astex_1292 or Astex_2551 or MetaCyc_GJ7A_789_MONOMER

13. 2-Phosphoglycolate phosphohydrolase, EC 3.1.3.18
   H2O + 2-phosphonatoglycolate(3-) ⇌ glycolate + phosphate  (intracellular)
   Genes: Astex_1517 or Astex_2924 or Astex_3146 or MetaCyc_GJ7A_1535_MONOMER

14. glycolate:acceptor 2-oxidoreductase, EC 1.1.99.14
   AH2 + glyoxylate ⇌ glycolate + an oxidized electron acceptor  (intracellular)
   Genes: Astex_0779 or Astex_1292 or Astex_2551

15. glycine synthase, EC 1.4.4.2, 1.8.1.4, 2.1.2.10
   glycine + (6S)-5,6,7,8-tetrahydrofolate + NAD(+) ⇌ NADH(2-) + CO(2) + NH4(+) + (6R)-5,10-methylenetetrahydrofolate  (intracellular)
   Genes: Astex_1562 or Astex_1563 or MetaCyc_GJ7A_1581_MONOMER

16. 5,10-Methylenetetrahydrofolate:glycine hydroxymethyltransferase, EC 2.1.2.1
   (6R)-5,10-methylenetetrahydrofolate + H2O + glycine ⇌ L-serine + (6S)-5,6,7,8-tetrahydrofolate  (intracellular)
   Genes: Astex_2943 or Astex_1563 or MetaCyc_GJ7A_2995_MONOMER

17. L-Serine:glyoxylate aminotransferase, EC 2.6.1.45
   L-serine + glyoxylate ⇌ glycine + 3-hydroxypyruvate  (intracellular)
   Genes: Astex_2943

18. 10-Formyltetrahydrofolate amidohydrolase, EC 3.5.1.10
   H2O + 10-formyltetrahydrofolate(2-) ⇌ H(+) + formate + (6S)-5,6,7,8-tetrahydrofolate  (intracellular)
   Genes: Astex_0181 or MetaCyc_GJ7A_181_MONOMER

19. N-Formyl-L-glutamate amidohydrolase, EC 3.5.1.68
   formate + L-glutamate ⇌ N-formyl-L-glutamate(2-) + H2O  (intracellular)
   Genes: Astex_1519 or MetaCyc_GJ7A_1538_MONOMER or MetaCyc_GJ7A_1896_MONOMER

20. Formamide amidohydrolase, EC 3.5.1.49
   formamide + H2O ⇌ NH4(+) + formate  (intracellular)
   Genes: MetaCyc_GJ7A_2498_MONOMER or MetaCyc_GJ7A_2504_MONOMER

21. L-Glutamate:ammonia ligase (ADP-forming), EC 6.3.1.2
   H(+) + L-glutamine zwitterion + ADP + phosphate ⇌ NH4(+) + ATP + L-glutamate  (intracellular)
   Genes: Astex_1015 or Astex_1791 or Astex_2777 or Astex_0990 or MetaCyc_GJ7A_2819_MONOMER

22. L-glutamate:ferredoxin oxidoreductase (transaminating), EC 1.4.7.1
   2 H(+) + 2 reduced ferredoxin + 2-oxoglutarate + L-glutamine zwitterion ⇌ 2 oxidized ferredoxin + 2 L-glutamate  (intracellular)
   Genes: MetaCyc_GJ7A_2120_MONOMER or MetaCyc_GJ7A_2119_MONOMER

23. hydrogen-peroxide:hydrogen-peroxide oxidoreductase, EC 1.11.1.21, 1.11.1.6
   2 H2O + dioxygen ⇌ 2 hydrogen peroxide  (intracellular)
   Genes: Astex_0553 or Astex_1090 or Astex_1454 or MetaCyc_GJ7A_559_MONOMER or MetaCyc_GJ7A_1103_MONOMER or MetaCyc_GJ7A_1472_MONOMER

24. D-Ribulose 1,5-bisphosphate oxygenase, EC 4.1.1.-, 4.1.1.39
   2 H(+) + 3-phospho-D-glycerate + 2-phosphonatoglycolate(3-) ⇌ D-ribulose 1,5-bisphosphate(4-) + dioxygen  (intracellular)
   Genes: Astex_0055 or Astex_2374 or Astex_2737

25. (R)-3-Hydroxybutanoyl-CoA:NADP+ oxidoreductase, EC 1.1.1.36
   H(+) + acetoacetyl-CoA(4-) + NADPH ⇌ (R)-3-hydroxybutanoyl-CoA(4-) + NADP(+)  (intracellular)
   Genes: Astex_0842

26. (3R)-3-Hydroxybutanoyl-CoA hydro-lyase, EC 1.1.1.36, 4.2.1.55
   H2O + crotonoyl-CoA(4-) ⇌ (R)-3-hydroxybutanoyl-CoA(4-)  (intracellular)

27. 4-hydroxy-2-oxoglutarate glyoxylate-lyase (pyruvate-forming), EC 4.1.1.3, 4.1.2.14, 4.1.3.16
   pyruvate + glyoxylate ⇌ 4-hydroxy-2-oxoglutarate(2-)  (intracellular)
   Genes: Astex_1950

28. citrate hydro-lyase (cis-aconitate-forming), EC 4.2.1.3, 4.2.1.4
   H2O + cis-aconitate(3-) ⇌ citrate  (intracellular)
   Genes: Astex_0445 or Astex_0448 or MetaCyc_GJ7A_445_MONOMER or MetaCyc_GJ7A_448_MONOMER or MetaCyc_GJ7A_1284_MONOMER

29. acetyl-CoA:oxaloacetate C-acetyltransferase (thioester-hydrolysing), EC 2.3.3.1, 2.3.3.3, 4.1.3.7
   H2O + acetyl-CoA(4-) + oxaloacetate ⇌ H(+) + CoA + citrate  (intracellular)
   Genes: Astex_2085 or Astex_2859 or Astex_0375 or MetaCyc_GJ7A_2112_MONOMER or MetaCyc_GJ7A_2907_MONOMER

30. Acetyl-CoA:acetyl-CoA C-acetyltransferase, EC 2.3.1.16, 2.3.1.9
   CoA + acetoacetyl-CoA(4-) ⇌ 2 acetyl-CoA(4-)  (intracellular)
   Genes: Astex_0841 or Astex_1020 or Astex_1078

Genes: Astex_0445, Astex_0448, MetaCyc_GJ7A_445_MONOMER, MetaCyc_GJ7A_448_MONOMER, MetaCyc_GJ7A_1284_MONOMER, Astex_2085, Astex_2859, Astex_0375, MetaCyc_GJ7A_2112_MONOMER, MetaCyc_GJ7A_2907_MONOMER, Astex_0205, MetaCyc_GJ7A_205_MONOMER, Astex_0841, Astex_1020, Astex_1078, Astex_1015, Astex_1791, Astex_2777, Astex_0990, MetaCyc_GJ7A_2819_MONOMER, Astex_3564, Astex_2943, Astex_1563, MetaCyc_GJ7A_2995_MONOMER, Astex_2551, Astex_0779, Astex_1519, MetaCyc_GJ7A_1538_MONOMER, MetaCyc_GJ7A_1896_MONOMER, Astex_1927, MetaCyc_GJ7A_1952_MONOMER, Astex_1950, Astex_0457, Astex_0181, MetaCyc_GJ7A_181_MONOMER, Astex_1292, MetaCyc_GJ7A_789_MONOMER, Astex_2950, MetaCyc_GJ7A_3002_MONOMER, Astex_1517, Astex_2924, Astex_3146, MetaCyc_GJ7A_1535_MONOMER, Astex_0842, Astex_1562, MetaCyc_GJ7A_1581_MONOMER, Astex_0553, Astex_1090, Astex_1454, MetaCyc_GJ7A_559_MONOMER, MetaCyc_GJ7A_1103_MONOMER, MetaCyc_GJ7A_1472_MONOMER, Astex_0055, Astex_2374, Astex_2737, MetaCyc_GJ7A_2498_MONOMER, MetaCyc_GJ7A_2504_MONOMER, MetaCyc_GJ7A_2120_MONOMER, MetaCyc_GJ7A_2119_MONOMER

Subsystem: Glyoxylate and dicarboxylate metabolism